One subsystem of Cobra5gb1_test_2_1_04_06 (yanfenfu/model_5G), a genome-scale metabolic model of an organism or community that the file does not name: 7 reactions and 7 genes.

1. succinyl-coa synthetase (adp-forming), EC 6.2.1.5
   ATP + CoA + succinate ⇌ phosphate + ADP + succinyl-CoA  (cytoplasm)
   Genes: (METBU_RS0111100) or (METBU_RS0111105)

2. citrate synthase, EC 2.3.3.1
   H2O + acetyl-CoA + oxaloacetate → H+ + CoA + citrate  (cytoplasm)

3. aconitate hydratase, EC 4.2.1.3
   citrate ⇌ H2O + cis-aconitate  (cytoplasm)
   Genes: (METBU_RS0109275) or (METBU_RS0117645)

4. aconitate hydratase 1, EC 4.2.1.3
   H2O + cis-aconitate ⇌ D-threo-isocitrate  (cytoplasm)
   Genes: (METBU_RS0109275) or (METBU_RS0117645)

5. isocitrate dehydrogenase nadp, EC 1.1.1.42
   NADP+ + D-threo-isocitrate → CO2 + NADPH + 2-oxoglutarate  (cytoplasm)
   Genes: METBU_RS0116175

6. 2-oxogluterate dehydrogenase, EC 1.2.4.2
   NAD+ + CoA + 2-oxoglutarate → NADH + CO2 + succinyl-CoA  (cytoplasm)

7. fumarate hydratase, EC 4.2.1.2
   (S)-malate ⇌ H2O + fumarate  (cytoplasm)
   Genes: (METBU_RS0106935) or (METBU_RS0113555)

Subsystem: TCA cycle I (prokaryotic)